Lactobacillus aviarius strain UMNLAv11 (Tjmoutinho/Lactobacillus): Arginine and proline metabolism
Organism: Ligilactobacillus aviarius
6 reactions and 4 genes.
The model file names no subsystems; reactions are grouped by the subsystem or pathway that their identifiers have in BiGG, VMH, KEGG or MetaCyc, so a group may be only a fragment of its pathway.

1. L-glutamate 5-semialdehyde dehydratase (spontaneous)
   L-Glutamate5-semialdehyde -> H2O + H+ + 1-Pyrroline-5-carboxylate  (cytosol)

2. L-Arginine iminohydrolase, EC 3.5.3.6
   H2O + L-Arginine -> NH3 + Citrulline  (cytosol)
   Genes: 1606__SBML_DOT;SBML_DOT__peg_._1281 or 1606__SBML_DOT;SBML_DOT__peg_._1281

3. N2-Acetyl-L-ornithine amidohydrolase, EC 3.5.1.14, 3.5.1.16
   H2O + N-Acetylornithine <-> Acetate + Ornithine  (cytosol)
   Genes: 1606__SBML_DOT;SBML_DOT__peg_._61

4. L-ornithine carboxy-lyase (putrescine-forming), EC 4.1.1.17
   Ornithine + H+ -> CO2 + Putrescine  (cytosol)
   Genes: 1606__SBML_DOT;SBML_DOT__peg_._891

5. Carbamoyl-phosphate:L-ornithine carbamoyltransferase, EC 2.1.3.3
   Ornithine + Carbamoylphosphate -> Phosphate + H+ + Citrulline  (cytosol)
   Genes: 1606__SBML_DOT;SBML_DOT__peg_._1280

6. N2-succinyl-L-arginine iminohydrolase (decarboxylating), EC 2.6.1.69, 3.5.3.23
   2 H2O + 2 H+ + N2-Succinyl-L-arginine -> CO2 + 2 NH3 + N2-Succinyl-L-ornithine  (cytosol)
   Genes: 1606__SBML_DOT;SBML_DOT__peg_._1281

Genes: 1606__SBML_DOT;SBML_DOT__peg_._891, 1606__SBML_DOT;SBML_DOT__peg_._1281, 1606__SBML_DOT;SBML_DOT__peg_._61, 1606__SBML_DOT;SBML_DOT__peg_._1280